One subsystem of EMBL GEMs Wolbachia endosymbiont strain TRS of Brugia malayi, a genome-scale metabolic model of Wolbachia endosymbiont strain TRS of Brugia malayi: 3 reactions.
The model file names no subsystems; reactions are grouped by the subsystem or pathway that their identifiers have in BiGG, VMH, KEGG or MetaCyc, so a group may be only a fragment of its pathway.

1. Palmitoyl CoA desaturase  n C160CoA   n C161CoA, EC 1.14.19.1
   H+ + NADPH + O2 + Palmitoyl-CoA (n-C16:0CoA) => 2 H2O + Hexadecenoyl-CoA (n-C16:1CoA) + NADP+  (cytosol)

2. FAO10
   ATP + 9 CoA + 7 FAD + 8 H2O + 8 NAD+ + Octadecenoate (n-C18:1) => 9 Acetyl-CoA + AMP + 7 FADH2 + 8 H+ + 8 NADH + Diphosphate  (cytosol)

3. FAS200
   3 H+ + Malonyl-CoA + 2 NADPH + Octadecanoate (n-C18:0) => CO2 + CoA + H2O + 2 NADP+ + Arachidic acid  (cytosol)

Subsystem: Fatty Acid Metabolism